One subsystem of genome6 (anttonalberdi/metadeep), a genome-scale metabolic model of an organism or community that the file does not name: 6 reactions and 8 genes.
The model file names no subsystems; reactions are grouped by the subsystem or pathway that their identifiers have in BiGG, VMH, KEGG or MetaCyc, so a group may be only a fragment of its pathway.

reaction | equation | compartment | EC | gene rule | PMID
carbamoyl phosphate synthetase | 2 ATP + L-glutamine + hydrogencarbonate + H2O → L-glutamate + carbamoyl phosphate + 2 ADP + phosphate + 2 H+ | cytosol | - | (NODE_139_length_82160_cov_33.505487_63) or (NODE_139_length_82160_cov_33.505487_62) | -
aspartate carbamoyltransferase | L-aspartate + carbamoyl phosphate → H+ + N-carbamoyl-L-aspartate + phosphate | cytosol | - | NODE_76_length_100742_cov_29.017202_44 | -
dihydroorotase | H+ + N-carbamoyl-L-aspartate → (S)-dihydroorotate + H2O | cytosol | - | NODE_133_length_83650_cov_31.370740_12 | -
dihydroorotate dehydrogenase | (S)-dihydroorotate + NAD+ → H+ + orotate + NADH | cytosol | - | NODE_150_length_80315_cov_29.544231_53 | -
orotate phosphoribosyltransferase | 5-phospho-α-D-ribose 1-diphosphate + orotate → orotidine 5'-phosphate + diphosphate | cytosol | - | (NODE_150_length_80315_cov_29.544231_54) or (NODE_36_length_121346_cov_38.786621_19) | -
orotidine-5'-phosphate decarboxylase | orotidine 5'-phosphate + H+ → UMP + CO2 | cytosol | - | NODE_150_length_80315_cov_29.544231_51 | -

Genes: NODE_133_length_83650_cov_31.370740_12, NODE_150_length_80315_cov_29.544231_54, NODE_36_length_121346_cov_38.786621_19, NODE_150_length_80315_cov_29.544231_53, NODE_150_length_80315_cov_29.544231_51, NODE_139_length_82160_cov_33.505487_63, NODE_139_length_82160_cov_33.505487_62, NODE_76_length_100742_cov_29.017202_44

Subsystem: UMP biosynthesis III